De Novo Triacylglycerol Biosynthesis TG(20:0/17:0/16:0) (SMP0104605, PW105646)

Organism: Rattus norvegicus
Category: Metabolite Pathway / Metabolic

Summary
A triglyceride (TG, triacylglycerol, TAG, or triacylglyceride) is an ester derived from glycerol and three fatty acids. Triglycerides are the main constituents of body fat in humans and other animals, as well as vegetable fat. They are also present in the blood to enable the bidirectional transference of adipose fat and blood glucose from the liver, and are a major component of human skin oils (Wikipedia). De novo biosynthesis of triglycerides is also known as the phosphatidic acid pathway, and it is mainly associated with the liver and adipose tissue. All membrane-localized enzymes are coloured dark green in the image. First, dihydroxyacetone phosphate (or glycerone phosphate) from glycolysis is used by the cytosolic enzyme glycerol-3-phosphate dehydrogenase [NAD(+)] to synthesize sn-glycerol 3-phosphate. Second, the mitochondrial outer membrane enzyme glycerol-3-phosphate acyltransferase esterifies an acyl-group to the sn-1 position of sn-glycerol 3-phosphate to form 1-acyl-sn-glycerol 3-phosphate (lysophosphatidic acid or LPA). The next three steps are localized to the endoplasmic reticulum membrane. The enzyme 1-acyl-sn-glycerol-3-phosphate acyltransferase converts LPA into phosphatidic acid (1,2-diacyl-sn-glycerol 3-phosphate) by esterifying an acyl-group to the sn-2 position of the glycerol backbone. Next, magnesium-dependent phosphatidate phosphatase catalyzes the conversion of phosphatidic acid into diacylglycerol. Last, the enzyme diacylglycerol O-acyltransferase synthesizes triacylglycerol from diacylglycerol and a fatty acyl-CoA.

Reactions
1. NADH + Dihydroxyacetone phosphate + Hydrogen Ion => NAD + Glycerol 3-phosphate; catalysed by Glycerol-3-phosphate dehydrogenase [NAD(+)], cytoplasmic (Gpd1l)
2. Eicosanoyl-CoA + Glycerol 3-phosphate => Coenzyme A + LPA(20:0/0:0); catalysed by Glycerol-3-phosphate acyltransferase 2, mitochondrial (Gpat2)
3. Transport: LPA(20:0/0:0) [Mitochondrial Outer Membrane] => LPA(20:0/0:0) [Endoplasmic Reticulum Membrane]
4. LPA(20:0/0:0) + Heptadecanoyl-CoA => Coenzyme A + PA(20:0/17:0); catalysed by 1-acylglycerol-3-phosphate O-acyltransferase 1
5. PA(20:0/17:0) + Water => DG(20:0/17:0/0:0) + Phosphate; catalysed by Lipin 2
6. DG(20:0/17:0/0:0) + Palmityl-CoA => Coenzyme A + TG(20:0/17:0/16:0); catalysed by Diacylglycerol O-acyltransferase (Dgat1)

Linked pathways
Glycolysis via Dihydroxyacetone phosphate

Proteins
Glycerol-3-phosphate dehydrogenase [NAD(+)] (Gpd1l, D3ZAP9); Glycerol-3-phosphate acyltransferase 2, mitochondrial (Gpat2, D3ZI76); 1-acylglycerol-3-phosphate O-acyltransferase 1; Lipin 2; Diacylglycerol O-acyltransferase 1 (Dgat1, Q9ERM3)

Metabolites
Coenzyme A; DG(20:0/17:0/0:0); Dihydroxyacetone phosphate; Eicosanoyl-CoA; Glycerol 3-phosphate; Heptadecanoyl-CoA; Hydrogen Ion; LPA(20:0/0:0); NAD; NADH; PA(20:0/17:0); Palmityl-CoA; Phosphate; TG(20:0/17:0/16:0); Water

References
PMID 15057822, PMID 22673903